Monobactam biosynthesis - Bibersteinia trehalosi USDA-ARS-USMARC-190
KEGG pathway btra00261
Organism: Bibersteinia trehalosi USDA-ARS-USMARC-190 (Prokaryotes > Bacteria > other Gammaproteobacteria > Bibersteinia)
Genes are placed on KEGG's reference pathway by orthology. The organism may not use every step.
Class: Metabolism > Biosynthesis of other secondary metabolites

Monobactams are beta-lactam antibiotics containing a monocyclic beta-lactam nucleus, which is structurally different from penicillin and cephalosporin core structures with another fused ring. This diagram shows biosynthesis of nocardicin A, a naturally occurring monobactam, via the pentapeptide formed by condensation of L-4-hydroxyphenylglycine (L-pHPG), L-arginine and L-serine. Other naturally occurring monobactams are also shown but the biosynthetic pathway is not yet fully characterized. Sulfazecin and other 3-aminomonobactamic acid derivatives are derived from serine or threonine, and tabtoxinine-beta-lactam is a phytotoxin. Aztreonam, a synthetic monobactam originally isolated as SQ 26,180 from Chromobacterium violaceum, is the first clinically used monobactam.

Reactions
L-Aspartate => 4-Phospho-L-aspartate. ATP + L-Aspartate <=> ADP + 4-Phospho-L-aspartate (R00480, EC 2.7.2.4). Catalysed by aspartate kinase: F544_11360; bifunctional aspartokinase / homoserine dehydrogenase 1: F544_15550.
Pyruvate + L-Aspartate 4-semialdehyde => (2S,4S)-4-Hydroxy-2,3,4,5-tetrahydrodipicolinate. L-Aspartate 4-semialdehyde + Pyruvate <=> (2S,4S)-4-Hydroxy-2,3,4,5-tetrahydrodipicolinate + H2O (R10147, EC 4.3.3.7). Catalysed by 4-hydroxy-tetrahydrodipicolinate synthase: F544_10570.
(2S,4S)-4-Hydroxy-2,3,4,5-tetrahydrodipicolinate => 2,3,4,5-Tetrahydrodipicolinate. 2,3,4,5-Tetrahydrodipicolinate + NAD+ + H2O <=> (2S,4S)-4-Hydroxy-2,3,4,5-tetrahydrodipicolinate + NADH + H+ (R04198, EC 1.17.1.8). Catalysed by 4-hydroxy-tetrahydrodipicolinate reductase: F544_12980.
(2S,4S)-4-Hydroxy-2,3,4,5-tetrahydrodipicolinate => 2,3,4,5-Tetrahydrodipicolinate. 2,3,4,5-Tetrahydrodipicolinate + NADP+ + H2O <=> (2S,4S)-4-Hydroxy-2,3,4,5-tetrahydrodipicolinate + NADPH + H+ (R04199, EC 1.17.1.8). Catalysed by 4-hydroxy-tetrahydrodipicolinate reductase: F544_12980.

Other genes on the map
F544_19290: Aspartate-semialdehyde dehydrogenase [K00133; EC 1.2.1.11]
